Carnobacterium_maltaromaticum_A42_bc86_testmultiplegenomes (TheMEMOLab/SalmonMicrobialGenomeAtlas_SMGA): Urea cycle
Organism: Carnobacterium maltaromaticum
5 reactions and 26 genes.

1. N-acetylglutamate synthase, EC 2.3.1.1
   Acetyl-CoA + L-glutamate → N-acetyl-L-glutamate(2-) + Coenzyme A + proton  (cytosol)
   Genes: (Carnobacterium_maltaromaticum_A42_bc86__testmultiplegenomes.RAST.CDS.1997 or Carnobacterium_maltaromaticum_A42_bc86__testmultiplegenomes.RAST.CDS.1996) or (Carnobacterium_maltaromaticum_A42_bc86__testmultiplegenomes.RAST.CDS.1342 or Carnobacterium_maltaromaticum_A42_bc86__testmultiplegenomes.RAST.CDS.3571 or Carnobacterium_maltaromaticum_A42_bc86__testmultiplegenomes.RAST.CDS.4593 or Carnobacterium_maltaromaticum_A42_bc86__testmultiplegenomes.RAST.CDS.1163 or Carnobacterium_maltaromaticum_A42_bc86__testmultiplegenomes.RAST.CDS.1288 or Carnobacterium_maltaromaticum_A42_bc86__testmultiplegenomes.RAST.CDS.754 or Carnobacterium_maltaromaticum_A42_bc86__testmultiplegenomes.RAST.CDS.1597 or Carnobacterium_maltaromaticum_A42_bc86__testmultiplegenomes.RAST.CDS.753 or Carnobacterium_maltaromaticum_A42_bc86__testmultiplegenomes.RAST.CDS.76 or Carnobacterium_maltaromaticum_A42_bc86__testmultiplegenomes.RAST.CDS.2728 or Carnobacterium_maltaromaticum_A42_bc86__testmultiplegenomes.RAST.CDS.2027 or Carnobacterium_maltaromaticum_A42_bc86__testmultiplegenomes.RAST.CDS.931 or Carnobacterium_maltaromaticum_A42_bc86__testmultiplegenomes.RAST.CDS.1991 or Carnobacterium_maltaromaticum_A42_bc86__testmultiplegenomes.RAST.CDS.1826 or Carnobacterium_maltaromaticum_A42_bc86__testmultiplegenomes.RAST.CDS.3620 or Carnobacterium_maltaromaticum_A42_bc86__testmultiplegenomes.RAST.CDS.394)

2. Acetylornithine deacetylase, reversible
   N(2)-acetyl-L-ornithine + Water ⇌ Acetate + Ornithine  (cytosol)
   Genes: Carnobacterium_maltaromaticum_A42_bc86__testmultiplegenomes.RAST.CDS.614 or Carnobacterium_maltaromaticum_A42_bc86__testmultiplegenomes.RAST.CDS.1399 or Carnobacterium_maltaromaticum_A42_bc86__testmultiplegenomes.RAST.CDS.3532 or Carnobacterium_maltaromaticum_A42_bc86__testmultiplegenomes.RAST.CDS.1398 or Carnobacterium_maltaromaticum_A42_bc86__testmultiplegenomes.RAST.CDS.615

3. ornithine carbamoyltransferase, EC 2.1.3.3
   Carbamoyl phosphate + Ornithine ⇌ L-citrulline + proton + hydrogenphosphate  (cytosol)
   Genes: Carnobacterium_maltaromaticum_A42_bc86__testmultiplegenomes.RAST.CDS.349 or Carnobacterium_maltaromaticum_A42_bc86__testmultiplegenomes.RAST.CDS.2001

4. N-acetyl-g-glutamyl-phosphate reductase, EC 1.2.1.38
   2-acetamido-5-oxopentanoate + Nicotinamide adenine dinucleotide phosphate + hydrogenphosphate ⇌ N-acetyl-L-gamma-glutamyl phosphate(3-) + proton + Nicotinamide adenine dinucleotide phosphate - reduced  (cytosol)
   Genes: Carnobacterium_maltaromaticum_A42_bc86__testmultiplegenomes.RAST.CDS.1995

5. L-Glutamate 5-Semialdehyde Dehydratase (Spontaneous)
   L-Glutamate 5-semialdehyde → 1-Pyrroline-5-carboxylate + Water + proton  (cytosol)

Genes: Carnobacterium_maltaromaticum_A42_bc86__testmultiplegenomes.RAST.CDS.1997, Carnobacterium_maltaromaticum_A42_bc86__testmultiplegenomes.RAST.CDS.1996, Carnobacterium_maltaromaticum_A42_bc86__testmultiplegenomes.RAST.CDS.1342, Carnobacterium_maltaromaticum_A42_bc86__testmultiplegenomes.RAST.CDS.3571, Carnobacterium_maltaromaticum_A42_bc86__testmultiplegenomes.RAST.CDS.4593, Carnobacterium_maltaromaticum_A42_bc86__testmultiplegenomes.RAST.CDS.1163, Carnobacterium_maltaromaticum_A42_bc86__testmultiplegenomes.RAST.CDS.1288, Carnobacterium_maltaromaticum_A42_bc86__testmultiplegenomes.RAST.CDS.754, Carnobacterium_maltaromaticum_A42_bc86__testmultiplegenomes.RAST.CDS.1597, Carnobacterium_maltaromaticum_A42_bc86__testmultiplegenomes.RAST.CDS.753, Carnobacterium_maltaromaticum_A42_bc86__testmultiplegenomes.RAST.CDS.76, Carnobacterium_maltaromaticum_A42_bc86__testmultiplegenomes.RAST.CDS.2728, Carnobacterium_maltaromaticum_A42_bc86__testmultiplegenomes.RAST.CDS.2027, Carnobacterium_maltaromaticum_A42_bc86__testmultiplegenomes.RAST.CDS.931, Carnobacterium_maltaromaticum_A42_bc86__testmultiplegenomes.RAST.CDS.1991, Carnobacterium_maltaromaticum_A42_bc86__testmultiplegenomes.RAST.CDS.1826, Carnobacterium_maltaromaticum_A42_bc86__testmultiplegenomes.RAST.CDS.3620, Carnobacterium_maltaromaticum_A42_bc86__testmultiplegenomes.RAST.CDS.394, Carnobacterium_maltaromaticum_A42_bc86__testmultiplegenomes.RAST.CDS.614, Carnobacterium_maltaromaticum_A42_bc86__testmultiplegenomes.RAST.CDS.1399, Carnobacterium_maltaromaticum_A42_bc86__testmultiplegenomes.RAST.CDS.3532, Carnobacterium_maltaromaticum_A42_bc86__testmultiplegenomes.RAST.CDS.1398, Carnobacterium_maltaromaticum_A42_bc86__testmultiplegenomes.RAST.CDS.615, Carnobacterium_maltaromaticum_A42_bc86__testmultiplegenomes.RAST.CDS.1995, Carnobacterium_maltaromaticum_A42_bc86__testmultiplegenomes.RAST.CDS.349, Carnobacterium_maltaromaticum_A42_bc86__testmultiplegenomes.RAST.CDS.2001